Gut microbiome atlas model msp_0646: Valine, leucine and isoleucine biosynthesis
Organism: [Bacteroides] sp. 43 108 (metagenomic species pangenome msp_0646)
13 reactions.
The model file names no subsystems; reactions are grouped by the subsystem or pathway that their identifiers have in BiGG, VMH, KEGG or MetaCyc, so a group may be only a fragment of its pathway.

reaction | equation | compartment | EC | gene rule | PMID
rxn00735 | NADH + CO2 + 2-Oxobutyrate ⇌ NAD + D-erythro-3-Methylmalate | cytosol | 1.1.1.85 | - | -
rxn02751 | H2O + Citraconate ⇌ D-erythro-3-Methylmalate | cytosol | - | - | -
rxn00902: 3-Carboxy-3-hydroxy-4-methylpentanoate 3-methyl-2-oxobutanoate-lyase | H2O + Acetyl-CoA + 3-Methyl-2-oxobutanoate → CoA + H+ + 2-Isopropylmalate | cytosol | 2.3.3.13, 4.1.3.12 | - | -
rxn02789: 2-Isopropylmalate hydro-lyase | 2-Isopropylmalate ⇌ H2O + 2-Isopropylmaleate | cytosol | 4.2.1.33 | - | -
rxn02811: 3-Isopropylmalate hydro-lyase | 3-Isopropylmalate ⇌ H2O + 2-Isopropylmaleate | cytosol | 4.2.1.33 | - | -
rxn03062: 3-Isopropylmalate:NAD+ oxidoreductase | NAD + 3-Isopropylmalate ⇌ NADH + H+ + 2-isopropyl-3-oxosuccinate | cytosol | 1.1.1.85 | - | -
rxn03068: (R)-2,3-Dihydroxy-3-methylbutanoate:NADP+ oxidoreductase | NADPH + H+ + 2-Oxo-3-hydroxyisovalerate → NADP + 2,3-Dihydroxy-isovalerate | cytosol | 1.1.1.86 | - | -
rxn05109 | H2O + Pyruvate + Acetyl-CoA → CoA + H+ + D-Citramalate | cytosol | 2.3.3.-, 2.3.1.182 | - | -
rxn02749: (R)-2-Methylmalate hydro-lyase | D-Citramalate ⇌ H2O + Citraconate | cytosol | 4.2.1.35 | - | -
rxn08043: 2-aceto-2-hydroxybutanoate synthase | Pyruvate + H+ + 2-Oxobutyrate → CO2 + 2-Aceto-2-hydroxybutanoate | cytosol | 4.1.3.18 | - | -
rxn03436: (S)-2-Aceto-2-hydroxybutanoate:NADP+ oxidoreductase (isomerizing) | 2-Aceto-2-hydroxybutanoate ⇌ (R)-3-Hydroxy-3-methyl-2-oxopentanoate | cytosol | 1.1.1.86, 5.4.99.3 | - | -
rxn03435: (R)-2,3-Dihydroxy-3-methylpentanoate:NADP+ oxidoreductase | NADPH + H+ + (R)-3-Hydroxy-3-methyl-2-oxopentanoate → NADP + 2,3-Dihydroxy-3-methylvalerate | cytosol | 1.1.1.86 | - | -
rxn03437: (R)-2,3-Dihydroxy-3-methylpentanoate hydro-lyase | 2,3-Dihydroxy-3-methylvalerate → H2O + 3MOP | cytosol | 4.2.1.9 | - | -